Nostoc-punctiforme (paromita98/RECONSTRUCTION-OF-GENOME-SCALE-METABOLIC-MODEL): MUC-GLYCAN DEG
Organism: Nostoc punctiforme
8 reactions.

reaction | equation | compartment | EC | gene rule | PMID
chitobiose N-acetylglucosaminohydrolase | H2O + Chitobiose → 2 N-Acetyl-D-glucosamine | cytosol | 3.2.1.52, 3.2.1.29, 3.2.1.30 | - | -
beta-D-Galactosyl-1,4-beta-D-glucosylceramide N-acetylhexosaminohydrolase | H2O + GA2 → N-Acetyl-D-chondrosamine + LacCer | cytosol | 3.2.1.52, 3.2.1.29, 3.2.1.30 | - | -
Trihexosylceramide N-acetylhexosaminohydrolase | H2O + Globoside → N-Acetyl-D-chondrosamine + Trihexosylceramide | cytosol | 3.2.1.52, 3.2.1.29, 3.2.1.30 | - | -
N-Acetyl-D-galactosaminyl-(N-acetylneuraminyl)-D-galactosyl-D- glucosylceramide N-acetylhexosaminohydrolase | H2O + GM2 → N-Acetyl-D-chondrosamine + GM3 | cytosol | 3.2.1.52, 3.2.1.29, 3.2.1.30 | - | -
chitobiose N-acetylglucosaminohydrolase | H2O + Chitobiose → 2 N-Acetyl-beta-D-glucosamine | cytosol | 3.2.1.52, 3.2.1.29, 3.2.1.30 | - | -
beta-D-Galactosyl-1,4-beta-D-glucosylceramide N-acetylhexosaminohydrolase | H2O + GA2 → LacCer + N-Acetyl-beta-D-galactosamine | cytosol | 3.2.1.52, 3.2.1.29, 3.2.1.30 | - | -
Trihexosylceramide N-acetylhexosaminohydrolase | H2O + Globoside → Trihexosylceramide + N-Acetyl-beta-D-galactosamine | cytosol | 3.2.1.52, 3.2.1.29, 3.2.1.30 | - | -
N-Acetyl-D-galactosaminyl-(N-acetylneuraminyl)-D-galactosyl-D- glucosylceramide N-acetylhexosaminohydrolase | H2O + GM2 → GM3 + N-Acetyl-beta-D-galactosamine | cytosol | 3.2.1.52, 3.2.1.29, 3.2.1.30 | - | -